One subsystem of GCA_014131695.1 (dienerlab/2026_strain_course), a genome-scale metabolic model of an organism or community that the file does not name: 3 reactions and 4 genes.

1. 1-Deoxy-D-xylulose-5-phosphate pyruvate-lyase (carboxylating), EC 2.2.1.7
   H+ + Pyruvate + Glyceraldehyde3-phosphate => CO2 + 1-deoxy-D-xylulose5-phosphate  (cytosol)
   Genes: CP036346_1_1316 or CP036346_1_1515

2. RXN-9787, EC 2.8.1.7
   L-Cysteine + a [ThiI sulfur-carrier protein]-L-cysteine => L-Alanine + a ThiI persulfide  (cytosol)
   Genes: CP036346_1_1295 or CP036346_1_1437

3. RXN-9788, EC 2.8.1.7
   2 Reducedferredoxin + a ThiI persulfide + Adenylated-ThiS-Proteins => AMP + 2 Oxidizedferredoxin + a [ThiI sulfur-carrier protein]-L-cysteine + C-terminal Gly-NH-CH(2)-C(O)SH residue  (cytosol)
   Genes: CP036346_1_1295 or CP036346_1_1437

Subsystem: thiazole component of thiamine diphosphate biosynthesis I